A KEGG organism pathway
Organism: Bacillus anthracis A16 (Prokaryotes > Bacteria > Bacilli > Bacillus)
The steps and any description are KEGG's general ones. This genome's genes are matched to them by orthology.
Only part of this genome's gene assignments is listed here.

[Genes]
  A16_48300: isocitrate dehydrogenase [K00031; EC 1.1.1.42]
  A16_25820: hydroxymethylglutaryl-CoA lyase [K01640; EC 4.1.3.4]
  A16_11530: long-chain-fatty-acid---CoA ligase [K01897; EC 6.2.1.3]
  A16_47550: long-chain-fatty-acid---CoA ligase [K01897; EC 6.2.1.3]
  A16_09270: catalase [K03781; EC 1.11.1.6]
  A16_12140: catalase [K03781; EC 1.11.1.6]
  A16_30560: catalase [K03781; EC 1.11.1.6]
  A16_31910: catalase [K03781; EC 1.11.1.6]
  A16_57110: superoxide dismutase [K04564; EC 1.15.1.1]
  A16_51580: superoxide dismutase, Cu-Zn family [K04565; EC 1.15.1.1]

Name of this pathway: Peroxisome - Bacillus anthracis A16
KEGG pathway bant04146
Class: Cellular Processes > Transport and catabolism
